AGORA2 Acinetobacter junii CIP 107470: Exchange/demand reaction
Organism: Acinetobacter junii CIP 107470
135 reactions and 117 genes.

reaction | equation | compartment | EC | gene rule | PMID
Demand for ATP, Cytosolic | ATP + H2O -> ADP + H+ + phosphate | cytosol | - | - | -
DNA replication | -> DNA replication | cytosol | - | F953_RS08590 and F953_RS17385 and F953_RS14095 and F953_RS13150 and (WP_020899819.1 or F953_RS06645) and (WP_004914575.1 or F953_RS14105) and (H2677_RS04785 or F953_RS14090) and (WP_004913660.1 or F953_RS12250) and F953_RS03070 and unknown genes and F953_RS00590 and F953_RS15945 and F953_RS13145 and F953_RS13280 and F953_RS05730 and F953_RS16590 and unknown gene and (F953_RS12995 or WP_004913976.1) and F953_RS06095 and F953_RS16195 and F953_RS07930 and F953_RS13270 | -
Protein biosynthesis | -> Protein biosynthesis | cytosol | - | F953_RS04675 and F953_RS02520 and F953_RS11705 and F953_RS04560 and F953_RS02815 and F953_RS02755 and F953_RS16145 and F953_RS09460 and F953_RS01050 and F953_RS01045 and F953_RS04635 and (F953_RS16430 or F953_RS11135) and F953_RS04555 and F953_RS08815 and F953_RS09205 and F953_RS12910 and F953_RS04665 and F953_RS04035 and F953_RS14085 and F953_RS04620 and F953_RS04575 and F953_RS03180 and F953_RS02730 and unknown gene and F953_RS01085 and F953_RS05285 and F953_RS03185 and F953_RS09270 and F953_RS12915 and F953_RS16625 and F953_RS04590 and F953_RS16140 and F953_RS04615 and F953_RS03810 and F953_RS00990 and F953_RS00220 and F953_RS04885 and F953_RS04670 and (F953_RS06790 or WP_004910335.1) and F953_RS04595 and F953_RS17010 and F953_RS13115 and F953_RS09210 and F953_RS03175 and F953_RS04630 and F953_RS01025 and F953_RS17015 and F953_RS04655 and F953_RS03965 and F953_RS04585 and F953_RS04625 and F953_RS00600 and F953_RS04875 and F953_RS04660 and F953_RS05055 and F953_RS05040 and F953_RS11315 and F953_RS13425 and (F953_RS11680 or F953_RS17005) and F953_RS01880 and (F953_RS05155 or F953_RS11650) and F953_RS04610 and F953_RS14155 and unknown gene and F953_RS04650 and F953_RS04600 and F953_RS04030 and F953_RS09200 and F953_RS04540 and F953_RS01030 and F953_RS04550 and F953_RS04640 and F953_RS02750 and F953_RS04605 and F953_RS04565 and F953_RS04645 and F953_RS04580 | -
RNA transcription | -> RNA transcription | cytosol | - | F953_RS00465 and (F953_RS11860 or rnc) and F953_RS04545 and F953_RS09450 and F953_RS16995 and unknown gene and F953_RS16750 and F953_RS17000 and (WP_004914561.1 or F953_RS14080) and unknown genes and F953_RS05045 and (WP_004908401.1 or F953_RS02675) | -
Boundary reactions, cytosol, leaves the system: 4-Hydroxy-benzyl alcohol; 5-deoxyribose; 5-Methylthio-D-ribose; S-Adenosyl-4-methylthio-2-oxobutanoate; Sodium; Biotin; 5-Deoxyadenosine; KDO(2)-lipid IV(A) with laurate; [ThiS protein].
Boundary reactions, extracellular space, both ways: 4-Aminobutanoate; (4-hydroxyphenyl)acetaldehyde; 4-hydroxyphenylacetate; 7-Aminoclonazepam; chenodeoxycholate; L-cysteate(1-); Acetate; Acetaldehyde; Adenine; 2-Oxoglutarate; D-alanine; L-alanine; L-alanyl-L-aspartate; L-alanyl-L-glutamine; L-alanyl-L-glutamate; L-alanylglycine; L-alanyl-L-histidine; L-alanyl-L-leucine; L-alanyl-L-threonine; 7-Amino Nitrozepam; L-arginine; L-asparagine; L-aspartate; butanesulfonate; calcium(2+); Cadmium; L-cysteinylglycine; Chloramphenicol; Choline; Cholate; Citrate; Chloride; Carbon dioxide; Co2+; Cu2+; Clonazepam; deoxycholic acid; glycochenodeoxycholate; ethanesulfonate; Ethanol; Fe2+; Fe3+; Fumarate; glycolaldehyde; glycocholate; L-glutamate; Glycine; Glycyl-L-asparagine; Glycyl-L-aspartate; Glycerol; Gly-Cys; Glycyl-L-glutamine; Glycyl-L-glutamate; Glycylleucine; Glycyl-L-methionine; Glycylphenylalanine; Glycylproline; Glycyl-L-tyrosine; proton; Water; hexanesulfonate; Hg2+; L-histidine; Hypoxanthine; L-isoleucine; Isethionic acid; potassium; D-lactate; L-lactate; L-leucine; L-lysine; L-malate; methanol; D-Methionine; L-methionine; L-methionyl-L-alanine; L-methionine-R-sulfoxide; L-Methionine Sulfoxide; magnesium; Mn2+; 3-(n-Morpholino)Propanesulfonic Acid; Menaquinone 8; methanesulfonate; Sodium; Nitrosochloramphenicol; Ammonium; NMN; Nitrite; Nitrate; Nitrazepam, Benzalin, Neozepam; O2; octadecanoate (n-C18:0); oxalate(2-); Lead; L-phenylalanine; Protoheme; hydrogenphosphate; Pimelate; (R)-Pantothenate; Diphosphate; L-proline; Riboflavin; D-serine; L-serine; sulfate; Spermidine; Succinate; sulfoacetate; Taurine; taurocholate; taurochenodeoxycholate; Taurodeoxycholic acid; L-tryptophan; thiosulfate(2-); L-tyrosine; uracil; L-valine; Xanthine; Zinc.
Boundary reactions, cytosol, both ways: Produced biomass; Sulfur; Thiocarboxy-[ThiS protein].

Genes: F953_RS08590, F953_RS17385, F953_RS14095, F953_RS13150, WP_020899819.1, F953_RS06645, WP_004914575.1, F953_RS14105, H2677_RS04785, F953_RS14090, WP_004913660.1, F953_RS12250, F953_RS03070, F953_RS00590, F953_RS15945, F953_RS13145, F953_RS13280, F953_RS05730, F953_RS16590, F953_RS12995, WP_004913976.1, F953_RS06095, F953_RS16195, F953_RS07930, F953_RS13270, F953_RS04675, F953_RS02520, F953_RS11705, F953_RS04560, F953_RS02815, F953_RS02755, F953_RS16145, F953_RS09460, F953_RS01050, F953_RS01045, F953_RS04635, F953_RS16430, F953_RS11135, F953_RS04555, F953_RS08815, F953_RS09205, F953_RS12910, F953_RS04665, F953_RS04035, F953_RS14085, F953_RS04620, F953_RS04575, F953_RS03180, F953_RS02730, F953_RS01085, F953_RS05285, F953_RS03185, F953_RS09270, F953_RS12915, F953_RS16625, F953_RS04590, F953_RS16140, F953_RS04615, F953_RS03810, F953_RS00990, F953_RS00220, F953_RS04885, F953_RS04670, F953_RS06790, WP_004910335.1, F953_RS04595, F953_RS17010, F953_RS13115, F953_RS09210, F953_RS03175, F953_RS04630, F953_RS01025, F953_RS17015, F953_RS04655, F953_RS03965, F953_RS04585, F953_RS04625, F953_RS00600, F953_RS04875, F953_RS04660, F953_RS05055, F953_RS05040, F953_RS11315, F953_RS13425, F953_RS11680, F953_RS17005, F953_RS01880, F953_RS05155, F953_RS11650, F953_RS04610, F953_RS14155, F953_RS04650, F953_RS04600, F953_RS04030, F953_RS09200, F953_RS04540, F953_RS01030, F953_RS04550, F953_RS04640, F953_RS02750, F953_RS04605, F953_RS04565, F953_RS04645, F953_RS04580, F953_RS00465, F953_RS11860, rnc, F953_RS04545, F953_RS09450, F953_RS16995, F953_RS16750, F953_RS17000, WP_004914561.1, F953_RS14080, F953_RS05045, WP_004908401.1, F953_RS02675